Tryptophan metabolism in Bacillus cereus BAG3O 1
Subsystem of AGORA2 Bacillus cereus BAG3O 1, a genome-scale metabolic model of Bacillus cereus BAG3O 1, version 2.01. It holds 22 reactions and 43 genes.

- 2 Acetyl-CoA <-> Acetoacetyl-CoA + Coenzyme A in the cytosol. Acetyl Coenzyme A C-Acetyltransferase (EC 2.3.1.9), encoded by KQ1_RS28715 or (KQ1_RS20140 or KQ1_RS17840 or KQ1_RS27145) or (KQ1_RS27145 or WP_016135147.1 or WP_001206340.1 or WP_016085455.1 or KQ1_RS17840 or WP_016086473.1 or KQ1_RS20140).
- 2-aminomuconate(2-) + Water + proton + Nicotinamide adenine dinucleotide phosphate - reduced -> 2-oxoadipate(2-) + Nicotinamide adenine dinucleotide phosphate + Ammonium in the cytosol. 2-Aminomuconate Reductase (EC 1.5.1.-), encoded by WP_000259557.1.
- chorismate + L-glutamine -> anthranilate + L-glutamate + proton + Pyruvate in the cytosol. anthranilate synthase (EC 4.1.3.27), encoded by 1085388.3.1184_1.peg or 1085388.3.1185_2.peg.
- anthranilate + 5-Phospho-alpha-D-ribose 1-diphosphate -> Diphosphate + N-(5-Phospho-D-ribosyl)anthranilate in the cytosol. anthranilate phosphoribosyltransferase (EC 2.4.2.18), encoded by 1085388.3.1186_5.peg.
- N-(5-Phospho-D-ribosyl)anthranilate <-> 1-(2-Carboxyphenylamino)-1-deoxy-D-ribulose 5-phosphate in the cytosol. phosphoribosylanthranilate isomerase (EC 5.3.1.24), encoded by 1085388.3.1188_6.peg.
- 1-(2-Carboxyphenylamino)-1-deoxy-D-ribulose 5-phosphate + proton -> C-(3-Indolyl)-glycerol 3-phosphate + Carbon dioxide + Water in the cytosol. indole-3-glycerol-phosphate synthase (EC 4.1.1.48), encoded by 1085388.3.1187_9.peg.
- C-(3-Indolyl)-glycerol 3-phosphate + L-serine -> Glyceraldehyde 3-phosphate + Water + L-tryptophan in the cytosol. tryptophan synthase (indoleglycerol phosphate) (EC 4.2.1.20), encoded by 1085388.3.1189_11.peg or 1085388.3.1190_10.peg.
- C-(3-Indolyl)-glycerol 3-phosphate <-> Glyceraldehyde 3-phosphate + Indole in the cytosol. (1S,2R)-1-C-(indol-3-yl)glycerol 3-phosphate (EC 4.2.1.20), encoded by (KQ1_RS06020 and KQ1_RS06015) or KQ1_RS22320.
- Indole + L-serine -> Water + L-tryptophan in the cytosol. tryptophan synthase (indole) (EC 4.2.1.122, 4.2.1.20), encoded by (KQ1_RS06020 and KQ1_RS06015) or KQ1_RS22320.
- O2 + L-tryptophan -> Carbon dioxide + Water + Indole-3-acetamide in the cytosol. Tryptophan 2-monooxygenase (EC 1.13.12.3), encoded by KQ1_RS09170 or KQ1_RS09640.
- O2 + L-tryptophan -> N-formyl-L-kynurenine in the cytosol. L-Tryptophan:Oxygen 2, 3-Oxidoreductase (Decyclizing) (EC 1.13.11.11, 1.13.11.52), encoded by (WP_000661967.1 or KQ1_RS13315) or (KQ1_RS13315 or WP_000661967.1).
- N-formyl-L-kynurenine + Water -> L-kynurenine + Formate + proton in the cytosol. N-Formyl-L-Kynurenine Amidohydrolase (EC 3.5.1.9), encoded by KQ1_RS13320.
- chorismate + Ammonium -> anthranilate + Water + proton + Pyruvate in the cytosol. anthranilate synthase 2 (EC 4.1.3.27), encoded by (KQ1_RS05990 and KQ1_RS05995) or (KQ1_RS11390 or WP_016087977.1).
- 5-(beta-Formylethyl)-4,6-dihydroxypicolinate + Water + Nicotinamide adenine dinucleotide phosphate <-> 5-(beta-Carboxyethyl)-4,6-dihydroxypicolinate + 2 proton + Nicotinamide adenine dinucleotide phosphate - reduced in the cytosol. 5-(2-Formylethyl)-4,6-dihydroxypicolinate: NADP+ Oxidoreductase, encoded by WP_000414854.1 or KQ1_RS18915.
- 5-(beta-Formylethyl)-4,6-dihydroxypicolinate + Water + Nicotinamide adenine dinucleotide <-> 5-(beta-Carboxyethyl)-4,6-dihydroxypicolinate + 2 proton + Nicotinamide adenine dinucleotide - reduced in the cytosol. 5-(2-Formylethyl)-4,6-dihydroxypicolinate: NAD+ Oxidoreductase, encoded by KQ1_RS18915 or WP_000414854.1.
- 3-Hydroxy-L-glutamate + proton <-> 4-Amino-3-hydroxybutanoate + Carbon dioxide in the cytosol. 3-Hydroxy-L-glutamate 1-carboxy-lyase, encoded by WP_016087880.1.
- Water + 3-hydroxy-L-kynurenine -> 3-hydroxyanthranilate + L-alanine in the cytosol. 3-Hydroxy-L-Kynurenine Hydrolase (EC 3.7.1.3), encoded by WP_016134667.1 or KQ1_RS13325.
- 3-hydroxyanthranilate + O2 -> cis,cis-2-amino-3-(3-oxoprop-1-enyl)but-2-enedioate + proton in the cytosol. 3-Hydroxyanthranilate 3, 4-Dioxygenase (EC 1.13.11.6), encoded by (KQ1_RS09880 or WP_016088202.1) or (WP_016088202.1 or KQ1_RS09880).
- cis,cis-2-amino-3-(3-oxoprop-1-enyl)but-2-enedioate + proton -> 2-aminomuconate 6-semialdehyde(1-) + Carbon dioxide in the cytosol. Picolinic Acid Decarboxylase (EC 4.1.1.45), encoded by WP_016135510.1.
- cis,cis-2-amino-3-(3-oxoprop-1-enyl)but-2-enedioate -> Water + proton + quinolinate(2-) in the cytosol. Quinolinate Synthase (Eukaryotic), encoded by KQ1_RS09880 or WP_016088202.1.
- 2 3-hydroxyanthranilate + 4 O2 -> Cinnavalininate + 2 Hydrogen peroxide + 4 proton + 2 superoxide in the cytosol. Catalase (EC 1.11.1.6), encoded by KQ1_RS23930 or WP_016134789.1 or KQ1_RS05605 or KQ1_RS14655 or WP_016088914.1.
- 5-Methyltetrahydrofolate + Serotonin <-> 5-Methoxytryptamine + proton + 5,6,7,8-Tetrahydrofolate in the cytosol. serotonin O-methyltransferase, encoded by WP_016088877.1 or KQ1_RS05855.

Genes: KQ1_RS09880, WP_016088202.1, KQ1_RS28715, KQ1_RS20140, KQ1_RS17840, KQ1_RS27145, WP_016135147.1, WP_001206340.1, WP_016085455.1, WP_016086473.1, WP_000259557.1, 1085388.3.1186_5.peg, 1085388.3.1184_1.peg, 1085388.3.1185_2.peg, KQ1_RS05990, KQ1_RS05995, KQ1_RS11390, WP_016087977.1, WP_000414854.1, KQ1_RS18915, KQ1_RS13320, WP_016087880.1, WP_016134667.1, KQ1_RS13325, KQ1_RS23930, WP_016134789.1, KQ1_RS05605, KQ1_RS14655, WP_016088914.1, 1085388.3.1187_9.peg, KQ1_RS09170, KQ1_RS09640, WP_016135510.1, 1085388.3.1188_6.peg, WP_016088877.1, KQ1_RS05855, WP_000661967.1, KQ1_RS13315, 1085388.3.1189_11.peg, 1085388.3.1190_10.peg, KQ1_RS06020, KQ1_RS06015, KQ1_RS22320